One subsystem of AGORA2 Escherichia coli KTE206, a genome-scale metabolic model of Escherichia coli KTE206, version 2.01: 30 reactions and 56 genes.

1. 2-dehydro-3-deoxy-D-pentonate aldolase
   2-Dehydro-3-deoxy-L-pentonate ⇌ glycolaldehyde + Pyruvate  (cytosol)
   Genes: WP_001198717.1 or WP_001116472.1

2. 2-Dehydro-3-deoxy-D-fuconate glycolaldehyde
   2-Dehydro-3-deoxy-D-fuconate ⇌ (R)-lactaldehyde + Pyruvate  (cytosol)
   Genes: WP_001116472.1 or WP_001198717.1

3. lacaldehyde reductase (R-propane-1,2-diol forming), EC 1.1.1.77
   proton + (R)-lactaldehyde + Nicotinamide adenine dinucleotide - reduced ⇌ (R)-propane-1,2-diol + Nicotinamide adenine dinucleotide  (cytosol)
   Genes: WP_001541711.1 or A15M_RS08370
   MetaNetX MNXR30684

4. arabinose-5-phosphate isomerase, EC 5.3.1.13
   D-ribulose 5-phosphate(2-) ⇌ D-Arabinose 5-phosphate  (cytosol)
   Genes: (A15M_RS08175 or A15M_RS07455 or A15M_RS06160) or A15M_RS08025
   MetaNetX MNXR300

5. ATP:D-arabinose 5-phosphotransferase
   D-Arabinose + ATP ⇌ ADP + D-Arabinose 5-phosphate + proton  (cytosol)
   Genes: A15M_RS03660 or A15M_RS02900
   MetaNetX MNXR8073

6. altronate hydrolase, EC 4.2.1.7
   D-Altronate → 2-Dehydro-3-deoxy-D-gluconate + Water  (cytosol)
   Genes: A15M_RS06655 or WP_001199372.1
   MetaNetX MNXR686

7. 2-dehydro-3-deoxygluconokinase, EC 2.7.1.178, 2.7.1.45
   2-Dehydro-3-deoxy-D-gluconate + ATP → 2-Dehydro-3-deoxy-D-gluconate 6-phosphate + ADP + proton  (cytosol)
   Genes: A15M_RS04550

8. 2-deoxy-D-gluconate 3-dehydrogenase
   2-Dehydro-3-deoxy-D-gluconate + Nicotinamide adenine dinucleotide ⇌ 2,5-Diketo-3-deoxy-D-gluconate + proton + Nicotinamide adenine dinucleotide - reduced  (cytosol)
   Genes: WP_000603518.1 or A15M_RS08030

9. L-arabinose isomerase, EC 5.3.1.4
   L-arabinose ⇌ L-Ribulose  (cytosol)
   Genes: (A15M_RS21710 or WP_000151734.1) or (A15M_RS11820 or A15M_RS11745 or A15M_RS14225 or WP_001170643.1)
   MetaNetX MNXR5440

10. 2-deoxy-D-gluconate 3-dehydrogenase
   2-Deoxy-D-gluconate + Nicotinamide adenine dinucleotide ⇌ 3-Dehydro-2-deoxy-D-gluconate + proton + Nicotinamide adenine dinucleotide - reduced  (cytosol)
   Genes: A15M_RS08030 or WP_000603518.1

11. D ribose aldose ketose isomerase
   D-ribose ⇌ D-ribulose  (cytosol)
   Genes: A15M_RS15510
   MetaNetX MNXR71594

12. L-Galactono-1,4-lactone:oxygen 3-oxidoreductase
   L-Galactono-1,4-lactone + O2 ⇌ L-ascorbate + Hydrogen peroxide + proton  (cytosol)
   Genes: WP_000853963.1

13. D-Gluconate:NAD+ 5-oxidoreductase
   D-gluconate + Nicotinamide adenine dinucleotide ⇌ 5-Dehydro-D-gluconate + proton + Nicotinamide adenine dinucleotide - reduced  (cytosol)
   Genes: WP_000998702.1

14. D-Galactono-1,4-lactone hydroxyacylhydrolase
   gamma-D-Galactonolactone + Water ⇌ D-Galactonate + proton  (cytosol)
   Genes: WP_000635527.1

15. ATP:D-galacturonate 1-phosphotransferase
   ATP + D-Galacturonate ⇌ ADP + D-Galacturonate 1-phosphate  (cytosol)
   Genes: WP_001295424.1

16. glucuronate isomerase (D-glucuronate), EC 5.3.1.12
   D-glucuronate ⇌ D-Fructuronate  (cytosol)
   Genes: A15M_RS06650 or WP_000187442.1
   MetaNetX MNXR2849

17. Mannonate oxidoreductase, EC 1.1.1.57
   D-Mannonate + Nicotinamide adenine dinucleotide ⇌ D-Fructuronate + proton + Nicotinamide adenine dinucleotide - reduced  (cytosol)
   Genes: A15M_RS14380 or A15M_RS07100 or WP_000208180.1 or A15M_RS22650 or WP_000526714.1 or WP_001335297.1
   MetaNetX MNXR3421

18. glucuronate isomerase (D-galacturonate), EC 5.3.1.12
   D-Galacturonate ⇌ D-Tagaturonate  (cytosol)
   Genes: A15M_RS06650 or WP_000187442.1
   MetaNetX MNXR84894

19. tagaturonate reductase, EC 1.1.1.58
   D-Altronate + Nicotinamide adenine dinucleotide ⇌ proton + Nicotinamide adenine dinucleotide - reduced + D-Tagaturonate  (cytosol)
   Genes: WP_000854642.1 or A15M_RS14490
   MetaNetX MNXR4977

20. 3-keto-L-gulonate 6-phosphate decarboxylase, EC 4.1.1.85
   3-keto-L-gulonate-6-phosphate + proton → Carbon dioxide + L-Xylulose 5-phosphate  (cytosol)
   Genes: A15M_RS01005
   MetaNetX MNXR3177

21. L-ribulose-5-phosphate 3-epimerase, EC 5.1.3.22, 5.-.-.-
   L-Ribulose 5-phosphate ⇌ L-Xylulose 5-phosphate  (cytosol)
   Genes: 1181752.3.3795_38.peg or 1181752.3.4689_37.peg
   MetaNetX MNXR5347

22. D-mannonate hydrolyase, EC 4.2.1.8
   D-Mannonate → 2-Dehydro-3-deoxy-D-gluconate + Water  (cytosol)
   Genes: A15M_RS22655 or WP_000438582.1
   MetaNetX MNXR3617

23. ATP:D-ribulose-5-phosphate 1-phosphotransferase, EC 2.7.1.19
   ATP + D-ribulose 5-phosphate(2-) ⇌ ADP + proton + D-Ribulose 1,5-bisphosphate  (cytosol)
   Genes: WP_001274680.1 or (A15M_RS22065 or A15M_RS01795)
   MetaNetX MNXR8268

24. L-ribulose-phosphate 4-epimerase, EC 5.1.3.4
   L-Ribulose 5-phosphate ⇌ D-xylulose 5-phosphate(2-)  (cytosol)
   Genes: WP_000888698.1 or A15M_RS21715 or WP_000893155.1
   MetaNetX MNXR4588

25. Rhamnulokinase, EC 2.7.1.5
   ATP + L-xylulose ⇌ ADP + proton + L-Xylulose 1-phosphate  (cytosol)
   Genes: WP_000144094.1 or A15M_RS02575
   MetaNetX MNXR73818

26. UDP-glucose 4,6-hydro-lyase (UDP-4-dehydro-6-deoxy-D-glucose-forming)
   UDPglucose ⇌ Water + UDP-4-dehydro-6-deoxy-D-glucose  (cytosol)
   Genes: WP_000438582.1 or A15M_RS22655

27. UDPglucoseNAD+ oxidoreductase, EC 1.1.1.22
   Water + 2 Nicotinamide adenine dinucleotide + UDPglucose ⇌ 3 proton + 2 Nicotinamide adenine dinucleotide - reduced + UDP-D-glucuronate  (cytosol)
   Genes: A15M_RS11835 or WP_000704861.1
   MetaNetX MNXR70030

28. xylose isomerase, EC 5.3.1.5
   aldehydo-D-xylose ⇌ D-xylulose  (cytosol)
   Genes: (WP_001149592.1 or A15M_RS04360) or (WP_000789981.1 or A15M_RS01925)
   MetaNetX MNXR93714

29. 3-Dehydro-L-gulonate:NAD+ 2-oxidoreductase, EC 1.1.1.130
   3-dehydro-L-gulonate + Nicotinamide adenine dinucleotide phosphate ⇌ (4R,5S)-4,5,6-trihydroxy-2,3-dioxohexanoate + proton + Nicotinamide adenine dinucleotide phosphate - reduced  (cytosol)
   Genes: A15M_RS04310 or A15M_RS04310
   MetaNetX MNXR5409

30. 2,3 dioxo-L-gulonate reductase, EC 1.1.1.-
   (4R,5S)-4,5,6-trihydroxy-2,3-dioxohexanoate + proton + Nicotinamide adenine dinucleotide - reduced → 3-dehydro-L-gulonate + Nicotinamide adenine dinucleotide  (cytosol)
   Genes: A15M_RS04310 or A15M_RS04310
   MetaNetX MNXR1722

Genes: WP_001198717.1, WP_001116472.1, A15M_RS04310, A15M_RS08175, A15M_RS07455, A15M_RS06160, A15M_RS08025, A15M_RS06655, WP_001199372.1, A15M_RS03660, A15M_RS02900, A15M_RS21710, WP_000151734.1, A15M_RS11820, A15M_RS11745, A15M_RS14225, WP_001170643.1, A15M_RS04550, WP_000603518.1, A15M_RS08030, A15M_RS15510, WP_000853963.1, WP_000998702.1, WP_000635527.1, WP_001295424.1, A15M_RS06650, WP_000187442.1, A15M_RS01005, WP_001541711.1, A15M_RS08370, A15M_RS14380, A15M_RS07100, WP_000208180.1, A15M_RS22650, WP_000526714.1, WP_001335297.1, A15M_RS22655, WP_000438582.1, WP_001274680.1, A15M_RS22065, A15M_RS01795, 1181752.3.3795_38.peg, 1181752.3.4689_37.peg, WP_000888698.1, A15M_RS21715, WP_000893155.1, WP_000144094.1, A15M_RS02575, WP_000854642.1, A15M_RS14490, A15M_RS11835, WP_000704861.1, WP_001149592.1, A15M_RS04360, WP_000789981.1, A15M_RS01925

Subsystem: Pentose and glucuronate interconversions